# Mycolic acid biosynthesis - Klebsiella pneumoniae subsp. pneumoniae KPNIH32
KEGG pathway kpg00074
Organism: Klebsiella pneumoniae subsp. pneumoniae KPNIH32 (Prokaryotes > Bacteria > Enterobacteria > Klebsiella)
Projected from a reference pathway through KEGG orthologs, so not all of it need apply to this organism.
Class: Metabolism > Lipid metabolism

## Reactions
  Malonyl-CoA + Acyl-carrier protein => Malonyl-[acyl-carrier protein]. Malonyl-CoA + Acyl-carrier protein <=> CoA + Malonyl-[acyl-carrier protein] (R01626, EC 2.3.1.39). Catalysed by [acyl-carrier-protein] S-malonyltransferase: KPNIH32_10190.
  Apo-[acyl-carrier protein] => Acyl-carrier protein. CoA + Apo-[acyl-carrier protein] <=> Adenosine 3',5'-bisphosphate + Acyl-carrier protein (R01625, EC 2.7.8.7). Catalysed by holo-[acyl-carrier protein] synthase: acpS (KPNIH32_20610); enterobactin synthetase component D / holo-[acyl-carrier protein] synthase: KPNIH32_07485.

## Other genes on the map
  KPNIH32_10200: acyl carrier protein [K02078]
